One subsystem of AGORA2 Escherichia coli 2785200, a genome-scale metabolic model of Escherichia coli 2785200, version 2.01: 209 reactions and 72 genes (part 1 of 2).

- 1-Alkenyl-2-acylglycerol + CDPcholine <-> Choline plasmalogen + CMP + proton in the cytosol. CDPcholine:1-alkenyl-2-acylglycerol cholinephosphotransferase, encoded by WP_001723621.1.
- 1-alkyl-sn-glycerol 3-phosphate(1-) + Acetyl-CoA + proton <-> 2-Acetyl-1-alkyl-sn-glycero-3-phosphate + Coenzyme A in the cytosol. Acetyl-CoA:1-alkyl-sn-glycero-3-phosphate 2-O-acetyltransferase, encoded by EC2785200_RS11545 or WP_001723562.1.
- 14-methyl-hexa-decanoyl-ACP + Coenzyme A <-> acyl carrier protein + fa12coa,Anteiso-C17:0 CoA Anteisoheptadecanoyl-CoA in the cytosol. 14-methyl-hexa-decanoyl-ACP[acyl-carrier-protein] transferase (EC 2.3.1.180), encoded by EC2785200_RS08250.
- 2-methylbutanoyl-CoA(4-) + acyl carrier protein <-> 2-methylbutanoyl-ACP,2-methylbutyryl-ACP + Coenzyme A in the cytosol. 2-methylbutanoyl-CoA[acyl-carrier-protein] transferase (EC 2.3.1.180), encoded by EC2785200_RS08250.
- 12-methyl-tetra-decanoyl-ACP + Coenzyme A <-> acyl carrier protein + fa4coa,Anteiso-C15:0 CoA Anteisopentadecanoyl-CoA in the cytosol. 12-methyl-tetra-decanoyl-ACP[acyl-carrier-protein] transferase (EC 2.3.1.180), encoded by EC2785200_RS08250.
- acyl carrier protein + isobutyryl-CoA(4-) <-> 2-methylpropionyl-ACP,isobutyryl-ACP + Coenzyme A in the cytosol. 2-methylpropionyl-CoA[acyl-carrier-protein] transferase (EC 2.3.1.180), encoded by EC2785200_RS08250.
- 14-methyl-pentadecanoyl-ACP + Coenzyme A <-> acyl carrier protein + fa6coa,Iso-C16:0 CoA Isohexadecanoyl-CoA in the cytosol. 14-methyl-pentadecanoyl-ACP[acyl-carrier-protein] transferase (EC 2.3.1.180), encoded by EC2785200_RS08250.
- 15-methyl-hexa-decanoyl-ACP + Coenzyme A <-> acyl carrier protein + fa11coa, Iso-C17:0 CoA Isoheptadecanoyl-CoA in the cytosol. 15-methyl-hexa-decanoyl-ACP[acyl-carrier-protein] transferase (EC 2.3.1.180), encoded by EC2785200_RS08250.
- 13-methyl-tetra-decanoyl-ACP + Coenzyme A <-> acyl carrier protein + fa3coa,Iso-C15:0 CoA Isopentadecanoyl-CoA in the cytosol. 13-methyl-tetra-decanoyl-ACP[acyl-carrier-protein] transferase (EC 2.3.1.180), encoded by EC2785200_RS08250.
- 12-methyl-tridecanoyl-ACP + Coenzyme A <-> acyl carrier protein + fa1coa,Iso-C14:0 CoA Isotetradecanoyl-CoA in the cytosol. 12-methyl-tridecanoyl-ACP[acyl-carrier-protein] transferase (EC 2.3.1.180), encoded by EC2785200_RS08250.
- acyl carrier protein + Isovaleryl-CoA <-> 3-methylbutanoyl-ACP,isovaleryl-ACP + Coenzyme A in the cytosol. 3-methylbutanoyl-CoA[acyl-carrier-protein] transferase (EC 2.3.1.180), encoded by EC2785200_RS08250.
- Coenzyme A + Palmitoyl-ACP (n-C16:0ACP) <-> acyl carrier protein + Palmitoyl-CoA (n-C16:0CoA) in the cytosol. hexadecanoyl-ACP[acyl-carrier-protein] transferase (EC 2.3.1.180), encoded by EC2785200_RS08250.
- Coenzyme A + Octadecanoyl-ACP (n-C18:0ACP) <-> acyl carrier protein + Stearoyl-CoA (n-C18:0CoA) in the cytosol. stearyl-ACP[acyl-carrier-protein] transferase (EC 2.3.1.180), encoded by EC2785200_RS08250.
- Coenzyme A + Myristoyl-ACP (n-C14:0ACP) <-> acyl carrier protein + Tetradecanoyl-CoA (n-C14:0CoA) in the cytosol. tetradecanoyl-ACP[acyl-carrier-protein] transferase (EC 2.3.1.180), encoded by EC2785200_RS08250.
- 1-tetradecanoyl-sn-glycerol 3-phosphate + Tetradecanoyl-CoA (n-C14:0CoA) -> Coenzyme A + 1,2-ditetradecanoyl-sn-glycerol 3-phosphate in the cytosol. myristoyl-1-acylglycerol-3-phosphate O-acyltransferase (EC 2.3.1.51), encoded by WP_000965722.1 or EC2785200_RS18035.
- CTP + proton + 1,2-ditetradecanoyl-sn-glycerol 3-phosphate -> CDP-1,2-ditetradecanoylglycerol + Diphosphate in the cytosol. CDP-diacylglycerol synthetase (n-C14:0) (EC 2.7.7.41), encoded by EC2785200_RS10005 or EC2785200_RS02845 or WP_032242071.1.
- CDP-1,2-ditetradecanoylglycerol + Water -> CMP + 2 proton + 1,2-ditetradecanoyl-sn-glycerol 3-phosphate in the cytosol. CDP-Diacylglycerol pyrophostatase (n-C14:0) (EC 3.6.1.26), encoded by WP_000708998.1 or EC2785200_RS23070.
- CDP-1,2-ditetradecanoylglycerol + Glycerol 3-phosphate -> CMP + proton + Phosphatidylglycerophosphate (ditetradecanoyl, n-C14:0) in the cytosol. Phosphatidylglycerol synthase (n-C14:0) (EC 2.7.8.5), encoded by EC2785200_RS10000 or WP_001160187.1 or EC2785200_RS12570.
- Water + Phosphatidylglycerophosphate (ditetradecanoyl, n-C14:0) -> Phosphatidylglycerol (ditetradecanoyl, n-C14:0) + hydrogenphosphate in the cytosol. phosphatidylglycerol phosphate phosphatase (n-C14:0) (EC 3.1.3.27), encoded by (WP_000154044.1 or EC2785200_RS04080) or (EC2785200_RS09130 or WP_001256538.1).
- 2 Phosphatidylglycerol (ditetradecanoyl, n-C14:0) <-> cardiolipin (tetratetradecanoyl, n-C14:0) + Glycerol in the cytosol. myristoyl-cardiolipin synthase (EC 2.7.8.-), encoded by EC2785200_RS10555 or EC2785200_RS06125 or EC2785200_RS08960.
- 2 Phosphatidylglycerol (dihexadecanoyl, n-C16:0) <-> cardiolipin (tetrahexadecanoyl, n-C16:0) + Glycerol in the cytosol. palmitoyl-cardiolipin synthase (EC 2.7.8.-), encoded by EC2785200_RS10555 or EC2785200_RS08960 or EC2785200_RS06125.
- 2 Phosphatidylglycerol (dioctadecanoyl, n-C18:0) <-> cardiolipin (tetraoctadecanoyl, n-C18:0) + Glycerol in the cytosol. stearoyl-cardiolipin synthase (EC 2.7.8.-), encoded by EC2785200_RS08960 or EC2785200_RS06125 or EC2785200_RS10555.
- 2 Phosphatidylglycerol (12-methyl-tetradecanoyl, anteiso-C15) <-> cardiolipin (12-methyl-tetradecanoyl, anteiso-C15) + Glycerol in the cytosol. anteisopentadecanoyl-cardiolipin synthase (EC 2.7.8.-), encoded by EC2785200_RS08960 or EC2785200_RS06125 or EC2785200_RS10555.
- 2 Phosphatidylglycerol (14-methyl-hexadecanoyl, anteiso-C17) <-> cardiolipin (14-methyl-hexadecanoyl, anteiso-C17) + Glycerol in the cytosol. anteisoheptadecanoyl-cardiolipin synthase (EC 2.7.8.-), encoded by EC2785200_RS08960 or EC2785200_RS06125 or EC2785200_RS10555.
- 2 Phosphatidylglycerol (12-methyltridecanoyl, iso-C14) <-> cardiolipin (12-methyl-tridecanoyl, iso-C14) + Glycerol in the cytosol. isotetradecanoyl-cardiolipin synthase (EC 2.7.8.-), encoded by EC2785200_RS08960 or EC2785200_RS06125 or EC2785200_RS10555.
- 2 Phosphatidylglycerol (13-methyltetradecanoyl, iso-C15) <-> cardiolipin (13-methyl-tetradecanoyl, iso-C15) + Glycerol in the cytosol. isopentadecanoyl-cardiolipin synthase (EC 2.7.8.-), encoded by EC2785200_RS06125 or EC2785200_RS08960 or EC2785200_RS10555.
- 2 Phosphatidylglycerol (14-methylpentadecanoyl, iso-C16) <-> cardiolipin (14-methyl-pentadecanoyl, iso-C16) + Glycerol in the cytosol. isohexadecanoyl-cardiolipin synthase (EC 2.7.8.-), encoded by EC2785200_RS08960 or EC2785200_RS06125 or EC2785200_RS10555.
- 2 Phosphatidylglycerol (15-methyl-hexadecanoyl, iso-C17) <-> cardiolipin (15-methyl-hexadecanoyl, iso-C17) + Glycerol in the cytosol. isoheptadecanoyl-cardiolipin synthase (EC 2.7.8.-), encoded by EC2785200_RS08960 or EC2785200_RS06125 or EC2785200_RS10555.
- Glycerol + Nicotinamide adenine dinucleotide -> glycerone + proton + Nicotinamide adenine dinucleotide - reduced in the cytosol. Glycerol dehydrogenase (EC 1.1.1.6), encoded by (WP_000374004.1 or EC2785200_RS04915 or EC2785200_RS23215) or (EC2785200_RS04915 or WP_000374004.1 or EC2785200_RS23215).
- ATP + Glycerol -> ADP + Glycerol 3-phosphate + proton in the cytosol. Glycerol Kinase (EC 2.7.1.30), encoded by EC2785200_RS23110 or WP_000136788.1.
- Dodecanoyl-ACP (n-C12:0ACP) + Glycerol 3-phosphate -> 1-acyl-sn-glycerol 3-phosphate(2-) + acyl carrier protein in the cytosol. glycerol-3-phosphate acyltransferase (C12:0) (EC 2.3.1.15), encoded by (EC2785200_RS23670 or WP_001723920.1) or (EC2785200_RS18250 and EC2785200_RS08240).
- 1-acyl-sn-glycerol 3-phosphate(2-) + Dodecanoyl-ACP (n-C12:0ACP) -> acyl carrier protein + 1,2-didodecanoyl-sn-glycerol 3-phosphate in the cytosol. 1-tetradecanoyl-sn-glycerol 3-phosphate O-acyltransferase (n-C12:0) (EC 2.3.1.51), encoded by WP_000965722.1 or EC2785200_RS18035.
- CTP + proton + 1,2-didodecanoyl-sn-glycerol 3-phosphate -> CDP-1,2-didodecanoylglycerol + Diphosphate in the cytosol. CDP-diacylglycerol synthetase (n-C12:0) (EC 2.7.7.41), encoded by WP_032242071.1 or EC2785200_RS02845 or EC2785200_RS10005.
- CDP-1,2-didodecanoylglycerol + Water -> CMP + 2 proton + 1,2-didodecanoyl-sn-glycerol 3-phosphate in the cytosol. CDP-Diacylglycerol pyrophostatase (n-C12:0) (EC 3.6.1.26), encoded by EC2785200_RS23070 or WP_000708998.1.
- CDP-1,2-didodecanoylglycerol + Glycerol 3-phosphate -> CMP + proton + Phosphatidylglycerophosphate (didodecanoyl, n-C12:0) in the cytosol. Phosphatidylglycerol synthase (n-C12:0) (EC 2.7.8.5), encoded by EC2785200_RS12570 or EC2785200_RS10000 or WP_001160187.1.
- Water + Phosphatidylglycerophosphate (didodecanoyl, n-C12:0) -> Phosphatidylglycerol (didodecanoyl, n-C12:0) + hydrogenphosphate in the cytosol. phosphatidylglycerol phosphate phosphatase (n-C14:0) (EC 3.1.3.27), encoded by (EC2785200_RS04080 or WP_000154044.1) or (EC2785200_RS09130 or WP_001256538.1).
- CDP-1,2-didodecanoylglycerol + L-serine -> CMP + proton + phosphatidylserine (didodecanoyl, n-C12:0) in the cytosol. Phosphatidylserine syntase (n-C12:0) (EC 2.7.8.8), encoded by EC2785200_RS15905.
- proton + phosphatidylserine (didodecanoyl, n-C12:0) -> Carbon dioxide + phosphatidylethanolamine (didodecanoyl, n-C12:0) in the cytosol. Phosphatidylserine decarboxylase (n-C12:0) (EC 4.1.1.65), encoded by EC2785200_RS24255.
- 1-acyl-sn-glycerol 3-phosphate(2-) + Water -> laurate + Glycerol 3-phosphate + proton in the cytosol. Lysophospholipase L1 (2-acylglycerophosphotidate, n-C12:0) (EC 3.1.1.5), encoded by WP_000487654.1 or EC2785200_RS22590.
- Glycerol 3-phosphate + Myristoyl-ACP (n-C14:0ACP) -> 1-tetradecanoyl-sn-glycerol 3-phosphate + acyl carrier protein in the cytosol. glycerol-3-phosphate acyltransferase (C14:0) (EC 2.3.1.15), encoded by (EC2785200_RS23670 or WP_001723920.1) or (EC2785200_RS08240 and EC2785200_RS18250).
- 1-tetradecanoyl-sn-glycerol 3-phosphate + Myristoyl-ACP (n-C14:0ACP) -> acyl carrier protein + 1,2-ditetradecanoyl-sn-glycerol 3-phosphate in the cytosol. 1-tetradecanoyl-sn-glycerol 3-phosphate O-acyltransferase (n-C14:0) (EC 2.3.1.51), encoded by EC2785200_RS18035 or WP_000965722.1.
- 1-tetradecanoyl-sn-glycerol 3-phosphate + Water -> Glycerol 3-phosphate + proton + tetradecanoate (n-C14:0) in the cytosol. Lysophospholipase L1 (2-acylglycerophosphotidate, n-C14:0) (EC 3.1.1.5), encoded by WP_000487654.1 or EC2785200_RS22590.
- Glycerol 3-phosphate + cis-tetradec-7-enoyl-[acyl-carrier protein] (n-C14:1) -> 1-tetradec-7-enoyl-sn-glycerol 3-phosphate + acyl carrier protein in the cytosol. glycerol-3-phosphate acyltransferase (C14:1) (EC 2.3.1.15), encoded by (WP_001723920.1 or EC2785200_RS23670) or (EC2785200_RS08240 and EC2785200_RS18250).
- 1-tetradec-7-enoyl-sn-glycerol 3-phosphate + cis-tetradec-7-enoyl-[acyl-carrier protein] (n-C14:1) -> acyl carrier protein + 1,2-ditetradec-7-enoyl-sn-glycerol 3-phosphate in the cytosol. 1-tetradec-7-enoyl-sn-glycerol 3-phosphate O-acyltransferase (n-C14:1) (EC 2.3.1.51), encoded by EC2785200_RS18035 or WP_000965722.1.
- CTP + proton + 1,2-ditetradec-7-enoyl-sn-glycerol 3-phosphate -> CDP-1,2-ditetradec-7-enoylglycerol + Diphosphate in the cytosol. CDP-diacylglycerol synthetase (n-C14:1) (EC 2.7.7.41), encoded by WP_032242071.1 or EC2785200_RS10005 or EC2785200_RS02845.
- CDP-1,2-ditetradec-7-enoylglycerol + Water -> CMP + 2 proton + 1,2-ditetradec-7-enoyl-sn-glycerol 3-phosphate in the cytosol. CDP-Diacylglycerol pyrophostatase (n-C14:1) (EC 3.6.1.26), encoded by WP_000708998.1 or EC2785200_RS23070.
- CDP-1,2-ditetradec-7-enoylglycerol + Glycerol 3-phosphate -> CMP + proton + Phosphatidylglycerophosphate (ditetradec-7-enoyl, n-C14:1) in the cytosol. Phosphatidylglycerol synthase (n-C14:1) (EC 2.7.8.5), encoded by WP_001160187.1 or EC2785200_RS10000 or EC2785200_RS12570.
- Water + Phosphatidylglycerophosphate (ditetradec-7-enoyl, n-C14:1) -> Phosphatidylglycerol (ditetradec-7-enoyl, n-C14:1) + hydrogenphosphate in the cytosol. phosphatidylglycerol phosphate phosphatase (n-C14:1) (EC 3.1.3.27), encoded by (WP_000154044.1 or EC2785200_RS04080) or (WP_001256538.1 or EC2785200_RS09130).
- CDP-1,2-ditetradec-7-enoylglycerol + L-serine -> CMP + proton + phosphatidylserine (ditetradec-7-enoyl, n-C14:1) in the cytosol. Phosphatidylserine syntase (n-C14:1) (EC 2.7.8.8), encoded by EC2785200_RS15905.
- proton + phosphatidylserine (ditetradec-7-enoyl, n-C14:1) -> Carbon dioxide + phosphatidylethanolamine (ditetradec-7-enoyl, n-C14:1) in the cytosol. Phosphatidylserine decarboxylase (n-C14:1) (EC 4.1.1.65), encoded by EC2785200_RS24255.
- 1-tetradec-7-enoyl-sn-glycerol 3-phosphate + Water -> Glycerol 3-phosphate + proton + tetradecenoate (n-C14:1) in the cytosol. Lysophospholipase L1 (2-acylglycerophosphotidate, n-C14:1) (EC 3.1.1.5), encoded by EC2785200_RS22590 or WP_000487654.1.
- Glycerol 3-phosphate + Palmitoyl-ACP (n-C16:0ACP) -> 1-hexadecanoyl-sn-glycerol 3-phosphate + acyl carrier protein in the cytosol. glycerol-3-phosphate acyltransferase (C16:0) (EC 2.3.1.15), encoded by (EC2785200_RS23670 or WP_001723920.1) or (EC2785200_RS18250 and EC2785200_RS08240).
- 1-hexadecanoyl-sn-glycerol 3-phosphate + Palmitoyl-CoA (n-C16:0CoA) -> Coenzyme A + 1,2-dihexadecanoyl-sn-glycerol 3-phosphate in the cytosol. palmitoyl-1-acylglycerol-3-phosphate O-acyltransferase (EC 2.3.1.51), encoded by WP_000965722.1 or EC2785200_RS18035.
- CTP + proton + 1,2-dihexadecanoyl-sn-glycerol 3-phosphate -> CDP-1,2-dihexadecanoylglycerol + Diphosphate in the cytosol. CDP-diacylglycerol synthetase (n-C16:0) (EC 2.7.7.41), encoded by WP_032242071.1 or EC2785200_RS02845 or EC2785200_RS10005.
- CDP-1,2-dihexadecanoylglycerol + Water -> CMP + 2 proton + 1,2-dihexadecanoyl-sn-glycerol 3-phosphate in the cytosol. CDP-Diacylglycerol pyrophostatase (n-C16:0) (EC 3.6.1.26), encoded by EC2785200_RS23070 or WP_000708998.1.
- CDP-1,2-dihexadecanoylglycerol + Glycerol 3-phosphate -> CMP + proton + Phosphatidylglycerophosphate (dihexadecanoyl, n-C16:0) in the cytosol. Phosphatidylglycerol synthase (n-C16:0) (EC 2.7.8.5), encoded by EC2785200_RS10000 or WP_001160187.1 or EC2785200_RS12570.
- Water + Phosphatidylglycerophosphate (dihexadecanoyl, n-C16:0) -> Phosphatidylglycerol (dihexadecanoyl, n-C16:0) + hydrogenphosphate in the cytosol. phosphatidylglycerol phosphate phosphatase (n-C16:0) (EC 3.1.3.27), encoded by (EC2785200_RS04080 or WP_000154044.1) or (EC2785200_RS09130 or WP_001256538.1).
- CDP-1,2-dihexadecanoylglycerol + L-serine -> CMP + proton + phosphatidylserine (dihexadecanoyl, n-C16:0) in the cytosol. Phosphatidylserine syntase (n-C16:0) (EC 2.7.8.8), encoded by EC2785200_RS15905.
- proton + phosphatidylserine (dihexadecanoyl, n-C16:0) -> Carbon dioxide + phosphatidylethanolamine (dihexadecanoyl, n-C16:0) in the cytosol. Phosphatidylserine decarboxylase (n-C16:0) (EC 4.1.1.65), encoded by EC2785200_RS24255.
- 1-hexadecanoyl-sn-glycerol 3-phosphate + Palmitoyl-ACP (n-C16:0ACP) -> acyl carrier protein + 1,2-dihexadecanoyl-sn-glycerol 3-phosphate in the cytosol. 1-hexadecanoyl-sn-glycerol 3-phosphate O-acyltransferase (n-C16:0) (EC 2.3.1.51), encoded by EC2785200_RS18035 or WP_000965722.1.
- 1-hexadecanoyl-sn-glycerol 3-phosphate + Water -> Glycerol 3-phosphate + proton + Hexadecanoate (n-C16:0) in the cytosol. Lysophospholipase L1 (2-acylglycerophosphotidate, n-C16:0) (EC 3.1.1.5), encoded by WP_000487654.1 or EC2785200_RS22590.
- Glycerol 3-phosphate + cis-hexadec-9-enoyl-[acyl-carrier protein] (n-C16:1) -> 1-hexadec-9-enoyl-sn-glycerol 3-phosphate + acyl carrier protein in the cytosol. glycerol-3-phosphate acyltransferase (C16:1) (EC 2.3.1.15), encoded by (EC2785200_RS23670 or WP_001723920.1) or (EC2785200_RS08240 and EC2785200_RS18250).
- 1-hexadec-9-enoyl-sn-glycerol 3-phosphate + cis-hexadec-9-enoyl-[acyl-carrier protein] (n-C16:1) -> acyl carrier protein + 1,2-dihexadec-9-enoyl-sn-glycerol 3-phosphate in the cytosol. 1-hexadec-7-enoyl-sn-glycerol 3-phosphate O-acyltransferase (n-C16:1) (EC 2.3.1.51), encoded by EC2785200_RS18035 or WP_000965722.1.
- CTP + proton + 1,2-dihexadec-9-enoyl-sn-glycerol 3-phosphate -> CDP-1,2-dihexadec-9-enoylglycerol + Diphosphate in the cytosol. CDP-diacylglycerol synthetase (n-C16:1) (EC 2.7.7.41), encoded by EC2785200_RS10005 or EC2785200_RS02845 or WP_032242071.1.
- CDP-1,2-dihexadec-9-enoylglycerol + Water -> CMP + 2 proton + 1,2-dihexadec-9-enoyl-sn-glycerol 3-phosphate in the cytosol. CDP-Diacylglycerol pyrophostatase (n-C16:1) (EC 3.6.1.26), encoded by WP_000708998.1 or EC2785200_RS23070.
- CDP-1,2-dihexadec-9-enoylglycerol + Glycerol 3-phosphate -> CMP + proton + Phosphatidylglycerophosphate (dihexadec-9-enoyl, n-C16:1) in the cytosol. Phosphatidylglycerol synthase (n-C16:1) (EC 2.7.8.5), encoded by EC2785200_RS12570 or WP_001160187.1 or EC2785200_RS10000.
- Water + Phosphatidylglycerophosphate (dihexadec-9-enoyl, n-C16:1) -> Phosphatidylglycerol (dihexadec-9-enoyl, n-C16:1) + hydrogenphosphate in the cytosol. phosphatidylglycerol phosphate phosphatase (n-C16:1) (EC 3.1.3.27), encoded by (WP_000154044.1 or EC2785200_RS04080) or (WP_001256538.1 or EC2785200_RS09130).
- CDP-1,2-dihexadec-9-enoylglycerol + L-serine -> CMP + proton + phosphatidylserine (dihexadec-9-enoyl, n-C16:1) in the cytosol. Phosphatidylserine syntase (n-C16:1) (EC 2.7.8.8), encoded by EC2785200_RS15905.
- proton + phosphatidylserine (dihexadec-9-enoyl, n-C16:1) -> Carbon dioxide + phosphatidylethanolamine (dihexadec-9enoyl, n-C16:1) in the cytosol. Phosphatidylserine decarboxylase (n-C16:1) (EC 4.1.1.65), encoded by EC2785200_RS24255.
- 1-hexadec-9-enoyl-sn-glycerol 3-phosphate + Water -> Glycerol 3-phosphate + proton + Hexadecenoate (n-C16:1) in the cytosol. Lysophospholipase L1 (2-acylglycerophosphotidate, n-C16:1) (EC 3.1.1.5), encoded by EC2785200_RS22590 or WP_000487654.1.
- Glycerol 3-phosphate + Octadecanoyl-ACP (n-C18:0ACP) -> 1-octadecanoyl-sn-glycerol 3-phosphate + acyl carrier protein in the cytosol. glycerol-3-phosphate acyltransferase (C18:0) (EC 2.3.1.15), encoded by (EC2785200_RS23670 or WP_001723920.1) or (EC2785200_RS18250 and EC2785200_RS08240).
- 1-octadecanoyl-sn-glycerol 3-phosphate + Stearoyl-CoA (n-C18:0CoA) -> Coenzyme A + 1,2-dioctadecanoyl-sn-glycerol 3-phosphate in the cytosol. stearoyl-1-acylglycerol-3-phosphate O-acyltransferase (EC 2.3.1.51), encoded by EC2785200_RS18035 or WP_000965722.1.
- CTP + proton + 1,2-dioctadecanoyl-sn-glycerol 3-phosphate -> CDP-1,2-dioctadecanoylglycerol + Diphosphate in the cytosol. CDP-diacylglycerol synthetase (n-C18:0) (EC 2.7.7.41), encoded by WP_032242071.1 or EC2785200_RS02845 or EC2785200_RS10005.
- CDP-1,2-dioctadecanoylglycerol + Water -> CMP + 2 proton + 1,2-dioctadecanoyl-sn-glycerol 3-phosphate in the cytosol. CDP-Diacylglycerol pyrophostatase (n-C18:0) (EC 3.6.1.26), encoded by WP_000708998.1 or EC2785200_RS23070.
- CDP-1,2-dioctadecanoylglycerol + Glycerol 3-phosphate -> CMP + proton + Phosphatidylglycerophosphate (dioctadecanoyl, n-C18:0) in the cytosol. Phosphatidylglycerol synthase (n-C18:0) (EC 2.7.8.5), encoded by EC2785200_RS10000 or WP_001160187.1 or EC2785200_RS12570.
- Water + Phosphatidylglycerophosphate (dioctadecanoyl, n-C18:0) -> Phosphatidylglycerol (dioctadecanoyl, n-C18:0) + hydrogenphosphate in the cytosol. phosphatidylglycerol phosphate phosphatase (n-C18:0) (EC 3.1.3.27), encoded by (EC2785200_RS04080 or WP_000154044.1) or (WP_001256538.1 or EC2785200_RS09130).
- CDP-1,2-dioctadecanoylglycerol + L-serine -> CMP + proton + phosphatidylserine (dioctadecanoyl, n-C18:0) in the cytosol. Phosphatidylserine syntase (n-C18:0) (EC 2.7.8.8), encoded by EC2785200_RS15905.
- proton + phosphatidylserine (dioctadecanoyl, n-C18:0) -> Carbon dioxide + phosphatidylethanolamine (dioctadecanoyl, n-C18:0) in the cytosol. Phosphatidylserine decarboxylase (n-C18:0) (EC 4.1.1.65), encoded by EC2785200_RS24255.
- 1-octadecanoyl-sn-glycerol 3-phosphate + Octadecanoyl-ACP (n-C18:0ACP) -> acyl carrier protein + 1,2-dioctadecanoyl-sn-glycerol 3-phosphate in the cytosol. 1-octadecanoyl-sn-glycerol 3-phosphate O-acyltransferase (n-C18:0) (EC 2.3.1.51), encoded by WP_000965722.1 or EC2785200_RS18035.
- 1-octadecanoyl-sn-glycerol 3-phosphate + Water -> Glycerol 3-phosphate + proton + octadecanoate (n-C18:0) in the cytosol. Lysophospholipase L1 (2-acylglycerophosphotidate, n-C18:0) (EC 3.1.1.5), encoded by EC2785200_RS22590 or WP_000487654.1.
- Glycerol 3-phosphate + cis-octadec-11-enoyl-[acyl-carrier protein] (n-C18:1) -> 1-octadec-11-enoyl-sn-glycerol 3-phosphate + acyl carrier protein in the cytosol. glycerol-3-phosphate acyltransferase (C18:1) (EC 2.3.1.15), encoded by (EC2785200_RS23670 or WP_001723920.1) or (EC2785200_RS08240 and EC2785200_RS18250).
- 1-octadec-11-enoyl-sn-glycerol 3-phosphate + cis-octadec-11-enoyl-[acyl-carrier protein] (n-C18:1) -> acyl carrier protein + 1,2-dioctadec-11-enoyl-sn-glycerol 3-phosphate in the cytosol. 1-octadec-7-enoyl-sn-glycerol 3-phosphate O-acyltransferase (n-C18:1) (EC 2.3.1.51), encoded by WP_000965722.1 or EC2785200_RS18035.
- CTP + proton + 1,2-dioctadec-11-enoyl-sn-glycerol 3-phosphate -> CDP-1,2-dioctadec-11-enoylglycerol + Diphosphate in the cytosol. CDP-diacylglycerol synthetase (n-C18:1) (EC 2.7.7.41), encoded by WP_032242071.1 or EC2785200_RS10005 or EC2785200_RS02845.
- CDP-1,2-dioctadec-11-enoylglycerol + Water -> CMP + 2 proton + 1,2-dioctadec-11-enoyl-sn-glycerol 3-phosphate in the cytosol. CDP-Diacylglycerol pyrophostatase (n-C18:1) (EC 3.6.1.26), encoded by WP_000708998.1 or EC2785200_RS23070.
- CDP-1,2-dioctadec-11-enoylglycerol + Glycerol 3-phosphate -> CMP + proton + Phosphatidylglycerophosphate (dioctadec-11-enoyl, n-C18:1) in the cytosol. Phosphatidylglycerol synthase (n-C18:1) (EC 2.7.8.5), encoded by WP_001160187.1 or EC2785200_RS10000 or EC2785200_RS12570.
- Water + Phosphatidylglycerophosphate (dioctadec-11-enoyl, n-C18:1) -> Phosphatidylglycerol (dioctadec-11-enoyl, n-C18:1) + hydrogenphosphate in the cytosol. phosphatidylglycerol phosphate phosphatase (n-C18:1) (EC 3.1.3.27), encoded by (WP_000154044.1 or EC2785200_RS04080) or (EC2785200_RS09130 or WP_001256538.1).
- CDP-1,2-dioctadec-11-enoylglycerol + L-serine -> CMP + proton + phosphatidylserine (dioctadec-11-enoyl, n-C18:1) in the cytosol. Phosphatidylserine syntase (n-C18:1) (EC 2.7.8.8), encoded by EC2785200_RS15905.
- proton + phosphatidylserine (dioctadec-11-enoyl, n-C18:1) -> Carbon dioxide + phosphatidylethanolamine (dioctadec-11-enoyl, n-C18:1) in the cytosol. Phosphatidylserine decarboxylase (n-C18:1) (EC 4.1.1.65), encoded by EC2785200_RS24255.
- 1-octadec-11-enoyl-sn-glycerol 3-phosphate + Water -> Glycerol 3-phosphate + proton + octadecenoate (n-C18:1) in the cytosol. Lysophospholipase L1 (2-acylglycerophosphotidate, n-C18:1) (EC 3.1.1.5), encoded by EC2785200_RS22590 or WP_000487654.1.
- fa4coa,Anteiso-C15:0 CoA Anteisopentadecanoyl-CoA + Glycerol 3-phosphate + proton -> 1-anteisopentadecanoyl-sn-glycerol 3-phosphate (12-methyl-tetradecanoyl, anteiso-C15) + Coenzyme A in the cytosol. anteisopentadecanoyl-glycerol-3-phosphate O-acyltransferase (EC 2.3.1.15), encoded by (EC2785200_RS23670 or WP_001723920.1) or (EC2785200_RS08240 and EC2785200_RS18250).
- 1-anteisopentadecanoyl-sn-glycerol 3-phosphate (12-methyl-tetradecanoyl, anteiso-C15) + fa4coa,Anteiso-C15:0 CoA Anteisopentadecanoyl-CoA -> Coenzyme A + proton + 1,2-dianteisopentadecanoyl-sn-glycerol 3-phosphate (12-methyl-tetradecanoyl, anteiso-C15) in the cytosol. anteisopentadecanoyl-1-acylglycerol-3-phosphate O-acyltransferase (EC 2.3.1.51), encoded by WP_000965722.1 or EC2785200_RS18035.
- CTP + proton + 1,2-dianteisopentadecanoyl-sn-glycerol 3-phosphate (12-methyl-tetradecanoyl, anteiso-C15) -> CDP-1,2-dianteisopentadecanoylglycerol (12-methyl-tetradecanoyl, anteiso-C15) + Diphosphate in the cytosol. anteisopentadecanoyl-phosphatidate cytidylyltransferase (EC 2.7.7.41), encoded by WP_032242071.1 or EC2785200_RS10005 or EC2785200_RS02845.
- CDP-1,2-dianteisopentadecanoylglycerol (12-methyl-tetradecanoyl, anteiso-C15) + Glycerol 3-phosphate -> CMP + proton + Phosphatidylglycerophosphate (12-methyl-tetradecanoyl, anteiso-C15) in the cytosol. anteisopentadecanoyl-CDPdiacylglycerolsn-glycerol-3-phosphate 3-phosphatidyltransferase (EC 2.7.8.5), encoded by EC2785200_RS12570 or EC2785200_RS10000 or WP_001160187.1.
- Water + Phosphatidylglycerophosphate (12-methyl-tetradecanoyl, anteiso-C15) -> Phosphatidylglycerol (12-methyl-tetradecanoyl, anteiso-C15) + hydrogenphosphate in the cytosol. anteisopentadecanoyl-Phosphatidylglycerophosphate phosphohydrolase (EC 3.1.3.27), encoded by (WP_000154044.1 or EC2785200_RS04080) or (EC2785200_RS09130 or WP_001256538.1).
- CDP-1,2-dianteisopentadecanoylglycerol (12-methyl-tetradecanoyl, anteiso-C15) + L-serine -> CMP + proton + Phosphatidylserine (12-methyl-tetradecanoyl, anteiso-C15) in the cytosol. anteisopentadecanoyl-CDPdiacylglycerol-serine O-phosphatidyltransferase (EC 2.7.8.8), encoded by EC2785200_RS15905.
- proton + Phosphatidylserine (12-methyl-tetradecanoyl, anteiso-C15) -> Carbon dioxide + Phosphatidylethanolamine (12-methyl-tetradecanoyl, anteiso-C15) in the cytosol. anteisopentadecanoyl-phosphatidylserine decarboxylase (EC 4.1.1.65), encoded by EC2785200_RS24255.
- fa12coa,Anteiso-C17:0 CoA Anteisoheptadecanoyl-CoA + Glycerol 3-phosphate -> 1-anteisoheptadecanoyl-sn-glycerol 3-phosphate (14-methyl-hexadecanoyl, anteiso-C17) + Coenzyme A in the cytosol. anteisoheptadecanoyl-glycerol-3-phosphate O-acyltransferase (EC 2.3.1.15), encoded by (WP_001723920.1 or EC2785200_RS23670) or (EC2785200_RS08240 and EC2785200_RS18250).
- 1-anteisoheptadecanoyl-sn-glycerol 3-phosphate (14-methyl-hexadecanoyl, anteiso-C17) + fa12coa,Anteiso-C17:0 CoA Anteisoheptadecanoyl-CoA -> Coenzyme A + 1,2-dianteisoheptadecanoyl-sn-glycerol 3-phosphate (14-methyl-hexadecanoyl, anteiso-C17) in the cytosol. anteisoheptadecanoyl-1-acylglycerol-3-phosphate O-acyltransferase (EC 2.3.1.51), encoded by EC2785200_RS18035 or WP_000965722.1.
- CTP + proton + 1,2-dianteisoheptadecanoyl-sn-glycerol 3-phosphate (14-methyl-hexadecanoyl, anteiso-C17) -> CDP-1,2-dianteisoheptadecanoylglycerol (14-methyl-hexadecanoyl, anteiso-C17) + Diphosphate in the cytosol. anteisoheptadecanoyl-phosphatidate cytidylyltransferase (EC 2.7.7.41), encoded by EC2785200_RS10005 or EC2785200_RS02845 or WP_032242071.1.
- CDP-1,2-dianteisoheptadecanoylglycerol (14-methyl-hexadecanoyl, anteiso-C17) + Glycerol 3-phosphate -> CMP + proton + Phosphatidylglycerophosphate (14-methyl-hexadecanoyl, anteiso-C17) in the cytosol. anteisoheptadecanoyl-CDPdiacylglycerolsn-glycerol-3-phosphate 3-phosphatidyltransferase (EC 2.7.8.5), encoded by WP_001160187.1 or EC2785200_RS10000 or EC2785200_RS12570.
- Water + Phosphatidylglycerophosphate (14-methyl-hexadecanoyl, anteiso-C17) -> Phosphatidylglycerol (14-methyl-hexadecanoyl, anteiso-C17) + hydrogenphosphate in the cytosol. anteisoheptadecanoyl-Phosphatidylglycerophosphate phosphohydrolase (EC 3.1.3.27), encoded by (WP_000154044.1 or EC2785200_RS04080) or (WP_001256538.1 or EC2785200_RS09130).
- CDP-1,2-dianteisoheptadecanoylglycerol (14-methyl-hexadecanoyl, anteiso-C17) + L-serine -> CMP + proton + Phosphatidylserine (14-methyl-hexadecanoyl, anteiso-C17) in the cytosol. anteisoheptadecanoyl-CDPdiacylglycerol-serine O-phosphatidyltransferase (EC 2.7.8.8), encoded by EC2785200_RS15905.
- proton + Phosphatidylserine (14-methyl-hexadecanoyl, anteiso-C17) -> Carbon dioxide + Phosphatidylethanolamine (14-methyl-hexadecanoyl, anteiso-C17) in the cytosol. anteisoheptadecanoyl-phosphatidylserine decarboxylase (EC 4.1.1.65), encoded by EC2785200_RS24255.
- Glycerol 3-phosphate + proton + fa1coa,Iso-C14:0 CoA Isotetradecanoyl-CoA -> 1-isotetradecanoyl-sn-glycerol 3-phosphate (12-methyl-tridecanoyl, iso-C14) + Coenzyme A in the cytosol. isotetradecanoyl-glycerol-3-phosphate O-acyltransferase (EC 2.3.1.15), encoded by (EC2785200_RS23670 or WP_001723920.1) or (EC2785200_RS08240 and EC2785200_RS18250).

Subsystem: Glycerophospholipid metabolism